AGORA2 Escherichia coli 88 0221: Drug metabolism (part 2 of 2)
Organism: Escherichia coli 88 0221
184 reactions and 5 genes.

94. M2 Glucuronide beta-glucuronidase (GMFL_MII_GLC_GLCAASE)
   M2 Glucuronide + H2O -> D-glucuronate + Gemfibrozil M2 (Benzyl Alcohol Metabolite) + H+  (cytosol)
   Genes: 1005397.3.2142_56.peg or 1005397.3.2143_56.peg

95. M1 Glucuronide beta-glucuronidase (GMFL_MI_GLC_GLCAASE)
   M1 Glucuronide + H2O -> D-glucuronate + Gemfibrozil M1 (4-Ring Hydroxylated Metabolite) + H+  (cytosol)
   Genes: 1005397.3.2142_56.peg or 1005397.3.2143_56.peg

96. glucuronide-thiomethyl-acetaminophen conjugate beta-glucuronidase (GTACMP_GLCAASE)
   glucuronide-thiomethyl-acetaminophen conjugate + H2O -> D-glucuronate + thiomethyl-conjugate-acetaminophen  (cytosol)
   Genes: 1005397.3.2142_56.peg or 1005397.3.2143_56.peg

97. H+/K+ Gastric/Non-Gastric P-ATPase And ABC ATPase, periplasmatic (HKtpp), EC 3.6.3.10, 3.6.3.12
   ATP [cytosol] + H2O [cytosol] + potassium [periplasm] -> ADP [cytosol] + H+ [periplasm] + potassium [cytosol] + phosphate [cytosol]

98. Hesperetin 3 7-Diglucuronide beta-glucuronidase (HST_37_DIGLC_GLCAASE)
   H2O + Hesperetin 3,7-Diglucuronide -> D-glucuronate + Hesperetin 7-O-Glucuronide (Aglycone Of Hesperidin)  (cytosol)
   Genes: 1005397.3.2142_56.peg or 1005397.3.2143_56.peg

99. Hesperetin 7-O-Glucuronide (Aglycone Of Hesperidin) beta-glucuronidase (HST_7_GLC_GLCAASE)
   H2O + Hesperetin 7-O-Glucuronide (Aglycone Of Hesperidin) -> D-glucuronate + Hesperetin  (cytosol)
   Genes: 1005397.3.2142_56.peg or 1005397.3.2143_56.peg

100. Hesperetin 3 7-Diglucuronide beta-glucuronidase (HST_37_DIGLC_GLCAASE2)
   H2O + Hesperetin 3,7-Diglucuronide -> D-glucuronate + Hesperetin 3-O-Glucuronide (Aglycone Of Hesperidin)  (cytosol)
   Genes: 1005397.3.2142_56.peg or 1005397.3.2143_56.peg

101. Hesperetin 3-O-Glucuronide (Aglycone Of Hesperidin) beta-glucuronidase (HST_3_GLC_GLCAASE)
   H2O + Hesperetin 3-O-Glucuronide (Aglycone Of Hesperidin) -> D-glucuronate + Hesperetin  (cytosol)
   Genes: 1005397.3.2142_56.peg or 1005397.3.2143_56.peg

102. Hesperetin 3-O-Glucuronide 7-Sulfate beta-glucuronidase (HST_3GLC_7S_GLCAASE)
   H2O + Hesperetin 3-O-Glucuronide 7-Sulfate -> D-glucuronate + H+ + Hesperetin 7-O-Sulfate  (cytosol)
   Genes: 1005397.3.2142_56.peg or 1005397.3.2143_56.peg

103. Hesperetin 7-O-Glucuronide 3-Sulfate beta-glucuronidase (HST_7GLC_3S_GLCAASE)
   H2O + Hesperetin 7-O-Glucuronide 3-Sulfate -> D-glucuronate + H+ + Hesperetin 3-O-Sulfate  (cytosol)
   Genes: 1005397.3.2142_56.peg or 1005397.3.2143_56.peg

104. ibuprofen acyl glucuronide beta-glucuronidase (IBUPGLUC_GLCAASE)
   H2O + ibuprofen acyl glucuronide -> D-glucuronate + H+ + ibuprofen-S  (cytosol)
   Genes: 1005397.3.2142_56.peg or 1005397.3.2143_56.peg

105. Indomethacin Glucuronide beta-glucuronidase (IMN_GLC_GLCAASE)
   H2O + Indomethacin Glucuronide -> D-glucuronate + H+ + Indomethacin  (cytosol)
   Genes: 1005397.3.2142_56.peg or 1005397.3.2143_56.peg

106. Indanyl Glucuronide M1 beta-glucuronidase (INV_M1_GLCAASE)
   H2O + Indanyl Glucuronide M1 -> D-glucuronate + H+ + Indinavir  (cytosol)
   Genes: 1005397.3.2142_56.peg or 1005397.3.2143_56.peg

107. 5-aminosalicylic acid acetylation (ISNZDAc)
   Acetyl-CoA + Isoniazid <-> N-Acetylisoniazid + CoA  (cytosol)
   Genes: 1005397.3.1956_48.peg or 1005397.3.1957_48.peg

108. Isosorbide 5-Mononitrate 2-Beta-D-Glucuronide beta-glucuronidase (ISOSORBIDE_5MN_GLC_GLCAASE)
   H2O + Isosorbide 5-Mononitrate 2-Beta-D-Glucuronide -> D-glucuronate + Isosorbide 5-Mononitrate  (cytosol)
   Genes: 1005397.3.2142_56.peg or 1005397.3.2143_56.peg

109. Ketoprofen Glucuronide beta-glucuronidase (KPROFEN_GLC_GLCAASE)
   H2O + Ketoprofen Glucuronide -> D-glucuronate + H+ + Ketoprofen (2-(3-Benzoylphenyl)Propionic Acid)  (cytosol)
   Genes: 1005397.3.2142_56.peg or 1005397.3.2143_56.peg

110. Losartan-N1-glucuronide beta-glucuronidase (LSTN1GLUC_GLCAASE)
   H2O + Losartan-N1-glucuronide -> D-glucuronate + H+ + Losartan  (cytosol)
   Genes: 1005397.3.2142_56.peg or 1005397.3.2143_56.peg

111. Losartan-M4 (glucuronide derivative) beta-glucuronidase (LSTNM4_GLCAASE)
   H2O + Losartan-M4 (glucuronide derivative) -> D-glucuronate + H+ + Losartan-E3174/ losartan-M6  (cytosol)
   Genes: 1005397.3.2142_56.peg or 1005397.3.2143_56.peg

112. Losartan-N2-glucuronide / Losartan-M7 beta-glucuronidase (LSTNM7_GLCAASE)
   H2O + Losartan-N2-glucuronide / Losartan-M7 -> D-glucuronate + H+ + Losartan  (cytosol)
   Genes: 1005397.3.2142_56.peg or 1005397.3.2143_56.peg

113. Midazolam-glucuronide beta-glucuronidase (MDZGLC_GLCAASE)
   H2O + Midazolam-Glucuronide -> D-glucuronate + H+ + Midazolam  (cytosol)
   Genes: 1005397.3.2142_56.peg or 1005397.3.2143_56.peg

114. Midazolam Glucuronide beta-glucuronidase (MDZ_GLC_GLCAASE)
   H2O + Midazolam Glucuronide -> D-glucuronate + Midazolam  (cytosol)
   Genes: 1005397.3.2142_56.peg or 1005397.3.2143_56.peg

115. Misonidazole Glucuronide beta-glucuronidase (MISO_GLC_GLCAASE)
   H2O + Misonidazole Glucuronide -> D-glucuronate + Misonidazole  (cytosol)
   Genes: 1005397.3.2142_56.peg or 1005397.3.2143_56.peg

116. Morphine 3-Glucuronide beta-glucuronidase (MRPHN_3GLC_GLCAASE)
   H2O + Morphine 3-Glucuronide -> D-glucuronate + H+ + Morphine  (cytosol)
   Genes: 1005397.3.2142_56.peg or 1005397.3.2143_56.peg

117. Morphine 6-Glucuronide beta-glucuronidase (MRPHN_6GLC_GLCAASE)
   H2O + Morphine 6-Glucuronide -> D-glucuronate + H+ + Morphine  (cytosol)
   Genes: 1005397.3.2142_56.peg or 1005397.3.2143_56.peg

118. Metronidazole Beta-D-Glucuronide beta-glucuronidase (MTZ_GLC_GLCAASE)
   H2O + Metronidazole Beta-D-Glucuronide -> D-glucuronate + Metronidazole  (cytosol)
   Genes: 1005397.3.2142_56.peg or 1005397.3.2143_56.peg

119. Nisoldipine (M5) Glucuronide beta-glucuronidase (NSLDP_M5_GLC_GLCAASE)
   H2O + Nisoldipine (M5) Glucuronide -> D-glucuronate + H+ + Nisoldipine (M5)  (cytosol)
   Genes: 1005397.3.2142_56.peg or 1005397.3.2143_56.peg

120. Norverapamil Glucuronide beta-glucuronidase (NVERP_GLC_GLCAASE)
   H2O + H+ + Norverapamil Glucuronide -> D-glucuronate + Norverapamil  (cytosol)
   Genes: 1005397.3.2142_56.peg or 1005397.3.2143_56.peg

121. beta-glucuronidase reaction product export Norverapamil, periplasmatic (NVERPtepp)
   Norverapamil [cytosol] -> Norverapamil [periplasm]

122. Nitrazepam Microbiota nitroreduction, periplasmatic (NZP_NRepp)
   3 H+ [periplasm] + 3 NADPH [cytosol] + Nitrazepam, Benzalin, Neozepam [periplasm] <-> 7-Amino Nitrozepam [periplasm] + 2 H2O [periplasm] + 3 NADP+ [cytosol]

123. N-Hydroxylated Phenacetin Glucuronide beta-glucuronidase (N_OH_PHTN_GLC_GLCAASE)
   N-Hydroxylated Phenacetin Glucuronide + H2O -> N-Hydroxylated Phenacetin + D-glucuronate  (cytosol)
   Genes: 1005397.3.2142_56.peg or 1005397.3.2143_56.peg

124. O-Desmethylepigalantamine Glucuronide beta-glucuronidase (ODSM_EGLTMN_GLC_GLCAASE)
   H2O + O-Desmethylepigalantamine Glucuronide -> D-glucuronate + O-Desmethylepigalantamine  (cytosol)
   Genes: 1005397.3.2142_56.peg or 1005397.3.2143_56.peg

125. O-Desmethylgalantamine Glucuronide beta-glucuronidase (ODSM_GLTMN_GLC_GLCAASE)
   H2O + O-Desmethylgalantamine Glucuronide -> D-glucuronate + O-Desmethylgalantamine  (cytosol)
   Genes: 1005397.3.2142_56.peg or 1005397.3.2143_56.peg

126. Etravarine Monohydroxylated Glucuronide (M7) beta-glucuronidase (OH_ETR_GLC_GLCAASE)
   H2O + Etravarine Monohydroxylated Glucuronide (M7) -> D-glucuronate + H+ + Etravarine Monohydroxylated (M1, M2, M3)  (cytosol)
   Genes: 1005397.3.2142_56.peg or 1005397.3.2143_56.peg

127. Phenobarbital O-Glucuronide beta-glucuronidase (OH_PBL_GLC_GLCAASE)
   H2O + Phenobarbital O-Glucuronide -> D-glucuronate + P-Hydroxyphenobarbital  (cytosol)
   Genes: 1005397.3.2142_56.peg or 1005397.3.2143_56.peg

128. 3-(3-Hydroxyphenyl)Propionate Glucuronide beta-glucuronidase (PHPPA_GLC_GLCAASE)
   H2O + 3-(3-Hydroxyphenyl)Propionate Glucuronide -> D-glucuronate + p-hydroxyphenylpropionic acid  (cytosol)
   Genes: 1005397.3.2142_56.peg or 1005397.3.2143_56.peg

129. Phenacetin Glucuronide beta-glucuronidase (PHTN_GLC_GLCAASE)
   H2O + Phenacetin Glucuronide -> N-Hydroxylated Phenacetin + D-glucuronate  (cytosol)
   Genes: 1005397.3.2142_56.peg or 1005397.3.2143_56.peg

130. Probenecid Acyl Beta-D-Glucuronide beta-glucuronidase (PROB_GLC_GLCAASE)
   H2O + Probenecid Acyl Beta-D-Glucuronide -> D-glucuronate + H+ + Probenecid  (cytosol)
   Genes: 1005397.3.2142_56.peg or 1005397.3.2143_56.peg

131. Prontosil Glucuronide beta-glucuronidase (PRONT_GLC_GLCAASE)
   H2O + Prontosil Glucuronide -> D-glucuronate + Prontosil  (cytosol)
   Genes: 1005397.3.2142_56.peg or 1005397.3.2143_56.peg

132. Propranolol Glucuronide beta-glucuronidase (PROPL_GLC_GLCAASE)
   H2O + Propranolol Glucuronide -> D-glucuronate + Propranolol  (cytosol)
   Genes: 1005397.3.2142_56.peg or 1005397.3.2143_56.peg

133. Paroxetine Mii Glucuronide beta-glucuronidase (PRX_MII_GLC_GLCAASE)
   H2O + Paroxetine Mii Glucuronide -> D-glucuronate + H+ + Paroxetine Mii  (cytosol)
   Genes: 1005397.3.2142_56.peg or 1005397.3.2143_56.peg

134. Paroxetine Mi Glucuronide beta-glucuronidase (PRX_MI_GLC_GLCAASE)
   H2O + Paroxetine Mi Glucuronide -> D-glucuronate + H+ + Paroxetine Mi  (cytosol)
   Genes: 1005397.3.2142_56.peg or 1005397.3.2143_56.peg

135. pitavastatin-glucuronide beta-glucuronidase (PTVSTGLUC_GLCAASE)
   2 H2O + pitavastatin-glucuronide -> 2 D-glucuronate + 2 H+ + pitavastatin  (cytosol)
   Genes: 1005397.3.2142_56.peg or 1005397.3.2143_56.peg

136. pravastatin glucuronide beta-glucuronidase (PVSGLUC_GLCAASE)
   H2O + pravastatin glucuronide -> D-glucuronate + pravastatin  (cytosol)
   Genes: 1005397.3.2142_56.peg or 1005397.3.2143_56.peg

137. Lactam N-Glucuronide Of R406 beta-glucuronidase (R406_GLC_GLCAASE)
   H2O + Lactam N-Glucuronide Of R406 -> D-glucuronate + H+ + R406  (cytosol)
   Genes: 1005397.3.2142_56.peg or 1005397.3.2143_56.peg

138. Glucuronide R529 beta-glucuronidase (R529_GLC_GLCAASE)
   H2O + Glucuronide R529 -> D-glucuronate + H+ + R529  (cytosol)
   Genes: 1005397.3.2142_56.peg or 1005397.3.2143_56.peg

139. Regorafenib-glucuronide beta-glucuronidase (REGFNB_GLC_GLCAASE)
   H2O + regorafenib-N-ß-glucuronide -> D-glucuronate + H+ + Regorafenib  (cytosol)
   Genes: 1005397.3.2142_56.peg or 1005397.3.2143_56.peg

140. Repaglinide Acyl-Beta-D-Glucuronide beta-glucuronidase (REP_GLC_GLCAASE)
   H2O + Repaglinide Acyl-Beta-D-Glucuronide -> D-glucuronate + H+ + Repaglinide  (cytosol)
   Genes: 1005397.3.2142_56.peg or 1005397.3.2143_56.peg

141. SKF 104557 Carbamyl Glucuronide beta-glucuronidase (RPN_104557_CB_GLC_GLCAASE)
   H2O + SKF 104557 Carbamyl Glucuronide -> CO2 + D-glucuronate + H+ + SKF 104557 (N-Despropyl Ropinirole)  (cytosol)
   Genes: 1005397.3.2142_56.peg or 1005397.3.2143_56.peg

142. SKF 96990 Glucuronide beta-glucuronidase (RPN_96990_GLC_GLCAASE)
   H2O + SKF 96990 Glucuronide -> D-glucuronate + SKF 96990  (cytosol)
   Genes: 1005397.3.2142_56.peg or 1005397.3.2143_56.peg

143. SKF 89124 Glucuronide beta-glucuronidase (RPN_OH_GLC_GLCAASE)
   H2O + SKF 89124 Glucuronide -> D-glucuronate + Hydroxy Ropinirole  (cytosol)
   Genes: 1005397.3.2142_56.peg or 1005397.3.2143_56.peg

144. rosuvastatin-glucuronide beta-glucuronidase (RSVGLUC_GLCAASE)
   2 H2O + rosuvastatin-glucuronide -> 2 D-glucuronate + 2 H+ + rosuvastatin  (cytosol)
   Genes: 1005397.3.2142_56.peg or 1005397.3.2143_56.peg

145. R-6-Hydroxywarfarin Glucuronate beta-glucuronidase (R_6OH_WARF_GLC_GLCAASE)
   R-6-Hydroxywarfarin Glucuronate + H2O -> R-6-Hydroxywarfarin + D-glucuronate + 2 H+  (cytosol)
   Genes: 1005397.3.2142_56.peg or 1005397.3.2143_56.peg

146. R-7-Hydroxy Warfarin Glucuronate beta-glucuronidase (R_7OH_WARF_GLC_GLCAASE)
   R-7-Hydroxy Warfarin Glucuronate + H2O -> R-7-Hydroxywarfarin + D-glucuronate + 2 H+  (cytosol)
   Genes: 1005397.3.2142_56.peg or 1005397.3.2143_56.peg

147. R-8-Hydroxywarfarin Glucuronate beta-glucuronidase (R_8OH_WARF_GLC_GLCAASE)
   R-8-Hydroxywarfarin Glucuronate + H2O -> R-8-Hydroxywarfarin + D-glucuronate + 2 H+  (cytosol)
   Genes: 1005397.3.2142_56.peg or 1005397.3.2143_56.peg

148. SCH 488128 beta-glucuronidase (SCH_488128_GLCAASE)
   H2O + SCH 488128 -> Ezetimibe + D-glucuronate  (cytosol)
   Genes: 1005397.3.2142_56.peg or 1005397.3.2143_56.peg

149. SCH 57871 Glucuronide beta-glucuronidase (SCH_57871_GLC_GLCAASE)
   H2O + SCH 57871 Glucuronide -> D-glucuronate + SCH 57871  (cytosol)
   Genes: 1005397.3.2142_56.peg or 1005397.3.2143_56.peg

150. Selenate reductase (2-demethylmenaquinone), periplasmatic (SELRdmqpp)
   2-Demethylmenaquinol 8 [cytosol] + selenate [periplasm] -> 2-Demethylmenaquinone 8 [cytosol] + H2O [periplasm] + selenite [periplasm]

151. Selenate reductase (Menaquinol), periplasmatic (SELRmqpp)
   Menaquinol 8 [cytosol] + selenate [periplasm] -> H2O [periplasm] + Menaquinone 8 [cytosol] + selenite [periplasm]

152. Nw 1689 Acyl Glucuronide beta-glucuronidase (SFND_1689_GLC_GLCAASE)
   H2O + Nw 1689 Acyl Glucuronide -> D-glucuronate + H+ + Nw 1689 (N-Dealkylated Safinamide)  (cytosol)
   Genes: 1005397.3.2142_56.peg or 1005397.3.2143_56.peg

153. Sulfathiazole Glucuronide beta-glucuronidase (SFTZ_GLC_GLCAASE)
   H2O + Sulfathiazole Glucuronide -> D-glucuronate + Sulfathiazole  (cytosol)
   Genes: 1005397.3.2142_56.peg or 1005397.3.2143_56.peg

154. simvastatin-acyl-glucuronide beta-glucuronidase (SIMVGLUC_GLCAASE)
   H2O + simvastatin-acyl-glucuronide -> D-glucuronate + H+ + simvastatin dihydroxy acid form  (cytosol)
   Genes: 1005397.3.2142_56.peg or 1005397.3.2143_56.peg

155. 2-Sulfamoylacetylphenol Glucuronide beta-glucuronidase (SMAP_GLC_GLCAASE)
   H2O + 2-Sulfamoylacetylphenol Glucuronide -> D-glucuronate + H+ + 2-Sulfamoylacetylphenol  (cytosol)
   Genes: 1005397.3.2142_56.peg or 1005397.3.2143_56.peg

156. SN38 glucuronide beta-glucuronidase (SN38G_GLCAASE)
   H2O + SN38 glucuronide -> D-glucuronate + H+ + SN-38  (cytosol)
   Genes: 1005397.3.2142_56.peg or 1005397.3.2143_56.peg

157. Sulfinpyrazone Glucuronide beta-glucuronidase (SPZ_GLC_GLCAASE)
   H2O + Sulfinpyrazone Glucuronide -> D-glucuronate + Sulfinpyrazone  (cytosol)
   Genes: 1005397.3.2142_56.peg or 1005397.3.2143_56.peg

158. Sulfinpyrazone Sulfone Glucuronide beta-glucuronidase (SPZ_SFN_GLC_GLCAASE)
   H2O + Sulfinpyrazone Sulfone Glucuronide -> D-glucuronate + Sulfinpyrazone Sulfone  (cytosol)
   Genes: 1005397.3.2142_56.peg or 1005397.3.2143_56.peg

159. Sitagliptin M3 (Ether Glucuronide Conjugate Of A Hydroxylated Derivative) beta-glucuronidase (STG_M3_GLCAASE)
   H2O + Sitagliptin M3 (Ether Glucuronide Conjugate Of A Hydroxylated Derivative) -> D-glucuronate + Sitagliptin  (cytosol)
   Genes: 1005397.3.2142_56.peg or 1005397.3.2143_56.peg

160. Sitagliptin M4 (N-Carbomyl Glucuronide Conjugate) beta-glucuronidase (STG_M4_GLCAASE)
   H2O + H+ + Sitagliptin M4 (N-Carbomyl Glucuronide Conjugate) -> CO2 + D-glucuronate + Sitagliptin  (cytosol)
   Genes: 1005397.3.2142_56.peg or 1005397.3.2143_56.peg

161. S-4-Hydroxywarfarin Glucuronate beta-glucuronidase (S_4OH_WARF_GLC_GLCAASE)
   S-4-Hydroxywarfarin Glucuronate + H2O -> S-4-Hydroxywarfarin + D-glucuronate + 2 H+  (cytosol)
   Genes: 1005397.3.2142_56.peg or 1005397.3.2143_56.peg

162. S-6-Hydroxywarfarin Glucuronate beta-glucuronidase (S_6OH_WARF_GLC_GLCAASE)
   S-6-Hydroxywarfarin Glucuronate + H2O -> S-6-Hydroxywarfarin + D-glucuronate + 2 H+  (cytosol)
   Genes: 1005397.3.2142_56.peg or 1005397.3.2143_56.peg

163. N-(2-Methyl-3-Chlorophenyl)-Anthranilic Acid beta-glucuronidase (TAT_GLCAASE)
   H2O + N-(2-Methyl-3-Chlorophenyl)-Anthranilic Acid -> D-glucuronate + H+ + Tolfenamic Acid  (cytosol)
   Genes: 1005397.3.2142_56.peg or 1005397.3.2143_56.peg

164. Troglitazone Glucuronide beta-glucuronidase (TGZ_GLC_GLCAASE)
   H2O + Troglitazone Glucuronide -> D-glucuronate + Troglitazone  (cytosol)
   Genes: 1005397.3.2142_56.peg or 1005397.3.2143_56.peg

165. NAD(P) transhydrogenase, periplasmatic (THD2pp), EC 1.6.1.1
   2 H+ [periplasm] + NADH [cytosol] + NADP+ [cytosol] -> 2 H+ [cytosol] + NAD+ [cytosol] + NADPH [cytosol]

166. N-(2-Hydroxymethyl-3-Chlorophenyl)-Anthranilic Acid beta-glucuronidase (TLF_A_M1_GLCAASE)
   H2O + N-(2-Hydroxymethyl-3-Chlorophenyl)-Anthranilic Acid -> D-glucuronate + H+ + Tolfenamic Acid 2  (cytosol)
   Genes: 1005397.3.2142_56.peg or 1005397.3.2143_56.peg

167. N-(2-Hydroxymethyl-3-Chloro-4-Hydroxyphenyl)-Anthranilic Acid beta-glucuronidase (TLF_A_M2_GLCAASE)
   H2O + N-(2-Hydroxymethyl-3-Chloro-4-Hydroxyphenyl)-Anthranilic Acid -> D-glucuronate + H+ + Tolfenamic Acid 2A  (cytosol)
   Genes: 1005397.3.2142_56.peg or 1005397.3.2143_56.peg

168. N-(2-Formyl-3-Chlorophenyl) Anthranilic Acid beta-glucuronidase (TLF_A_M3_GLCAASE)
   H2O + N-(2-Formyl-3-Chlorophenyl) Anthranilic Acid -> D-glucuronate + H+ + Tolfenamic Acid 3  (cytosol)
   Genes: 1005397.3.2142_56.peg or 1005397.3.2143_56.peg

169. Tolfenamic Acid M4A beta-glucuronidase (TLF_A_M4A_GLCAASE)
   H2O + Tolfenamic Acid M4A -> D-glucuronate + H+ + Tolfenamic Acid 1A  (cytosol)
   Genes: 1005397.3.2142_56.peg or 1005397.3.2143_56.peg

170. N-(2-Methyl-3- Chloro-4-Hydroxyphenyl)-Anthranilic Acid beta-glucuronidase (TLF_A_M4_GLCAASE)
   H2O + N-(2-Methyl-3- Chloro-4-Hydroxyphenyl)-Anthranilic Acid -> D-glucuronate + H+ + Tolfenamic Acid 1A  (cytosol)
   Genes: 1005397.3.2142_56.peg or 1005397.3.2143_56.peg

171. Tolfenamic Acid M5A beta-glucuronidase (TLF_A_M5A_GLCAASE)
   H2O + Tolfenamic Acid M5A -> D-glucuronate + Tolfenamic Acid 1B  (cytosol)
   Genes: 1005397.3.2142_56.peg or 1005397.3.2143_56.peg

172. Tolfenamic Acid M5B beta-glucuronidase (TLF_A_M5B_GLCAASE)
   H2O + Tolfenamic Acid M5B -> D-glucuronate + N-(2-Methyl-3-Chloro-5-Hydroxyphenyl)-Anthranilic Acid  (cytosol)
   Genes: 1005397.3.2142_56.peg or 1005397.3.2143_56.peg

173. N-(2-Methyl-3-Chloro-5-Hydroxyphenyl)-Anthranilic Acid beta-glucuronidase (TLF_A_M5_GLCAASE)
   H2O + N-(2-Methyl-3-Chloro-5-Hydroxyphenyl)-Anthranilic Acid -> D-glucuronate + H+ + Tolfenamic Acid 1B  (cytosol)
   Genes: 1005397.3.2142_56.peg or 1005397.3.2143_56.peg

174. N-(2-Carboxy-3-Chlorophenyl)-Anthranilic Acid beta-glucuronidase (TLF_A_M6_GLCAASE)
   H2O + N-(2-Carboxy-3-Chlorophenyl)-Anthranilic Acid -> D-glucuronate + H+ + Tolfenamic Acid 4  (cytosol)
   Genes: 1005397.3.2142_56.peg or 1005397.3.2143_56.peg

175. N-(2-Methyl-3-Chloro-4-Metoxyphenyl)-Anthranilic Acid beta-glucuronidase (TLF_A_M9_GLCAASE)
   H2O + N-(2-Methyl-3-Chloro-4-Metoxyphenyl)-Anthranilic Acid -> D-glucuronate + H+ + Tolfenamic Acid 1X  (cytosol)
   Genes: 1005397.3.2142_56.peg or 1005397.3.2143_56.peg

176. Telmisartan Glucuronide beta-glucuronidase (TLMS_GLC_GLCAASE)
   H2O + Telmisartan Glucuronide -> D-glucuronate + H+ + Telmisartan  (cytosol)
   Genes: 1005397.3.2142_56.peg or 1005397.3.2143_56.peg

177. Tolcapone N-Acetyl Amino Glucuronide beta-glucuronidase (TOLCP_AC_GLC_GLCAASE)
   H2O + Tolcapone N-Acetyl Amino Glucuronide -> D-glucuronate + Tolcapone N-Acetyl Amino Metabolite  (cytosol)
   Genes: 1005397.3.2142_56.peg or 1005397.3.2143_56.peg

178. Tolcapone Amine Glucuronide beta-glucuronidase (TOLCP_AM_GLC_GLCAASE)
   H2O + Tolcapone Amine Glucuronide -> D-glucuronate + Tolcapone Amine Derivative  (cytosol)
   Genes: 1005397.3.2142_56.peg or 1005397.3.2143_56.peg

179. Tolcapone 3-Beta-D-Glucuronide beta-glucuronidase (TOLCP_GLC_GLCAASE)
   H2O + Tolcapone 3-Beta-D-Glucuronide -> D-glucuronate + Tolcapone  (cytosol)
   Genes: 1005397.3.2142_56.peg or 1005397.3.2143_56.peg

180. Tempol 1-O-Glucuronide And 4-O-Glucoside beta-glucuronidase (TPNO_1GLC_4G_GLCAASE)
   H2O + Tempol 1-O-Glucuronide And 4-O-Glucoside -> D-glucuronate + H+ + Tempol 4-O-Glucoside  (cytosol)
   Genes: 1005397.3.2142_56.peg or 1005397.3.2143_56.peg

181. Tempol 4-O-Glucuronide beta-glucuronidase (TPNO_4GLC_GLCAASE)
   H2O + Tempol 4-O-Glucuronide -> D-glucuronate + H+ + Tempol Hydroxylamine  (cytosol)
   Genes: 1005397.3.2142_56.peg or 1005397.3.2143_56.peg

182. thiomethyl-sulphoxide-acetaminophen-glucuronide beta-glucuronidase (TSACMGLUC_GLCAASE)
   H2O + thiomethyl-sulphoxide-acetaminophen-glucuronide -> D-glucuronate + thiomethyl-sulphoxide-conjugate-acetaminophen  (cytosol)
   Genes: 1005397.3.2142_56.peg or 1005397.3.2143_56.peg

183. Eltrombopag M3 (Glucuronide Conjugate) beta-glucuronidase (ELTR_M3_GLCAASE)
   2 S-Adenosyl-L-homocysteine + Eltrombopag M3 (Glucuronide Conjugate) + 4 H+ + 2 NADH -> 2 S-Adenosyl-L-methionine + D-glucuronate + 2 NAD+ + Sb-611855 (Intermediate Of M3)  (cytosol)
   Genes: 1005397.3.2142_56.peg or 1005397.3.2143_56.peg

184. glucuronide-conjugate of 3-methoxy-acetaminophen beta-glucuronidase (GLC3MEACP_GLCAASE)
   S-Adenosyl-L-methionine + glucuronide-conjugate of 3-methoxy-acetaminophen + H2O -> 3-methoxy-acetaminophen + S-Adenosyl-L-homocysteine + D-glucuronate + H+  (cytosol)
   Genes: 1005397.3.2142_56.peg or 1005397.3.2143_56.peg